Lactobacillus taiwanensis strain 107u (Tjmoutinho/Lactobacillus): Pentose phosphate pathway
Organism: Lactobacillus taiwanensis
14 reactions and 13 genes.
The model file names no subsystems; reactions are grouped by the subsystem or pathway that their identifiers have in BiGG, VMH, KEGG or MetaCyc, so a group may be only a fragment of its pathway.

- ATP + D-Ribose <=> ADP + H+ + ribose-5-phosphate in the cytosol. ATP:D-ribose 5-phosphotransferase (EC 2.7.1.15), encoded by 508451_._21_._peg_._101.
- ATP + ribose-5-phosphate <=> AMP + H+ + PRPP in the cytosol. ATP:D-ribose-5-phosphate diphosphotransferase (EC 2.7.6.1), encoded by 508451_._21_._peg_._156 or 508451_._21_._peg_._283.
- Ribose 1-phosphate <=> ribose-5-phosphate in the cytosol. D-Ribose 1,5-phosphomutase (EC 5.4.2.2, 5.4.2.7), encoded by 508451_._21_._peg_._151.
- ATP + 2-keto-3-deoxygluconate <=> ADP + H+ + 2-Keto-3-deoxy-6-phosphogluconate in the cytosol. ATP:2-dehydro-3-deoxy-D-gluconate 6-phosphotransferase (EC 2.7.1.178, 2.7.1.45), encoded by 508451_._21_._peg_._1700.
- ATP + Glycerate <=> ADP + H+ + 2-Phospho-D-glycerate in the cytosol. ATP:(R)-glycerate 2-phosphotransferase (EC 2.7.1.-, 2.7.1.165, 2.7.1.31), encoded by 508451_._21_._peg_._1134.
- ADP + H+ + deoxyribose-5-phosphate <=> ATP + Thyminose in the cytosol. Deoxyribokinase (EC 2.7.1.15), encoded by 508451_._21_._peg_._101.
- ATP + GLCN <=> ADP + H+ + 6-Phospho-D-gluconate in the cytosol. ATP:D-Gluconate 6-phosphotransferase (EC 2.7.1.12), encoded by 508451_._21_._peg_._509 or 508451_._21_._peg_._509.
- NADP + 6-Phospho-D-gluconate => NADPH + CO2 + D-Ribulose5-phosphate in the cytosol. 6-Phospho-D-gluconate:NADP+ 2-oxidoreductase (decarboxylating) (EC 1.1.1.351, 1.1.1.44), encoded by 508451_._21_._peg_._404.
- D-Ribulose5-phosphate <=> D-Xylulose5-phosphate in the cytosol. D-Ribulose-5-phosphate 3-epimerase (EC 5.1.3.1), encoded by 508451_._21_._peg_._1105 or 508451_._21_._peg_._519.
- Phosphate + D-Xylulose5-phosphate => H2O + Glyceraldehyde3-phosphate + Acetylphosphate in the cytosol. D-Xylulose 5-phosphate D-glyceraldehyde-3-phosphate-lyase (adding phosphate; acetyl-phosphate-forming) (EC 4.1.2.22, 4.1.2.9), encoded by 508451_._21_._peg_._655.
- Glyceraldehyde3-phosphate + Sedoheptulose7-phosphate => ribose-5-phosphate + D-Xylulose5-phosphate in the cytosol. Sedoheptulose-7-phosphate:D-glyceraldehyde-3-phosphate glycolaldehyde transferase (EC 2.2.1.1), no gene assigned.
- D-Ribulose5-phosphate => ribose-5-phosphate in the cytosol. D-ribose-5-phosphate aldose-ketose-isomerase (EC 5.3.1.6), no gene assigned.
- NADP + beta-D-Glucose 6-phosphate <=> NADPH + H+ + 6-phospho-D-glucono-1-5-lactone in the cytosol. beta-D-Glucose-6-phosphate:NADP+ 1-oxoreductase (EC 1.1.1.49), encoded by 508451_._21_._peg_._2091.
- H2O + 6-phospho-D-glucono-1-5-lactone => H+ + 6-Phospho-D-gluconate in the cytosol. 6-Phospho-D-glucono-1,5-lactone lactonohydrolase (EC 3.1.1.31), encoded by 508451_._21_._peg_._921.

Genes: 508451_._21_._peg_._101, 508451_._21_._peg_._1700, 508451_._21_._peg_._1105, 508451_._21_._peg_._519, 508451_._21_._peg_._1134, 508451_._21_._peg_._921, 508451_._21_._peg_._156, 508451_._21_._peg_._283, 508451_._21_._peg_._404, 508451_._21_._peg_._655, 508451_._21_._peg_._509, 508451_._21_._peg_._2091, 508451_._21_._peg_._151